Metabolic pathways - Duganella dendranthematis (part 6 of 9)
KEGG pathway dug01100
Organism: Duganella dendranthematis (Prokaryotes > Bacteria > Betaproteobacteria > Duganella)
The steps and any description are KEGG's general ones. This genome's genes are matched to them by orthology.

[Further reactions]
- D-Erythrose 4-phosphate + Glycerone phosphate <=> Sedoheptulose 1,7-bisphosphate. Sedoheptulose 1,7-bisphosphate <=> Glycerone phosphate + D-Erythrose 4-phosphate (R01829, EC 4.1.2.13). Catalysed by fructose-bisphosphate aldolase, class II: HH213_07735.
- 5'-Methylthioadenosine <=> 5-Methylthio-D-ribose. 5'-Methylthioadenosine + H2O <=> Adenine + 5-Methylthio-D-ribose (R01401, EC 3.2.2.9). Catalysed by adenosylhomocysteine nucleosidase: HH213_11265.
- 5'-Methylthioadenosine <=> S-Methyl-5-thio-D-ribose 1-phosphate. 5'-Methylthioadenosine + Orthophosphate <=> Adenine + S-Methyl-5-thio-D-ribose 1-phosphate (R01402, EC 2.4.2.28). Catalysed by purine-nucleoside/S-methyl-5'-thioadenosine phosphorylase / adenosine deaminase: pgeF.
- 4-Methylthio-2-oxobutanoic acid <=> L-Methionine. 4-Methylthio-2-oxobutanoic acid + L-Glutamate <=> L-Methionine + 2-Oxoglutarate (R07396, EC 2.6.1.57). Catalysed by aromatic-amino-acid transaminase: HH213_02245.
- Geranylgeranyl diphosphate <=> Prephytoene diphosphate. 2 Geranylgeranyl diphosphate <=> Diphosphate + Prephytoene diphosphate (R02065, EC 2.5.1.32). Catalysed by 15-cis-phytoene synthase: hpnD (HH213_25145).
- Prephytoene diphosphate <=> 15-cis-Phytoene. Prephytoene diphosphate <=> Diphosphate + 15-cis-Phytoene (R04218, EC 2.5.1.32). Catalysed by 15-cis-phytoene synthase: hpnD.
- trans-Anhydromevalonate 5-phosphate <=> Isopentenyl phosphate. trans-Anhydromevalonate 5-phosphate <=> Isopentenyl phosphate + CO2 (R12895, EC 4.1.1.126). Catalysed by flavin prenyltransferase: HH213_10455.
- 5-Oxopentanoate <=> Glutarate. 5-Oxopentanoate + NAD+ + H2O <=> Glutarate + NADH + H+ (R02401, EC 1.2.1.20). Catalysed by succinate-semialdehyde dehydrogenase / glutarate-semialdehyde dehydrogenase: HH213_11450, HH213_21025.
- Glutarate <=> Glutaryl-CoA. Glutarate + Succinyl-CoA <=> Glutaryl-CoA + Succinate (R13035, EC 2.8.3.-). Catalysed by glutaryl-CoA transferase: HH213_18560.
- Glutaryl-CoA <=> Crotonoyl-CoA. Glutaryl-CoA + Electron-transferring flavoprotein <=> Crotonoyl-CoA + Reduced electron-transferring flavoprotein + CO2 (R02488, EC 1.3.8.6). Catalysed by glutaryl-CoA dehydrogenase: HH213_07685.
- L-2-Aminoadipate <=> 2-Oxoadipate. L-2-Aminoadipate + 2-Oxoglutarate <=> 2-Oxoadipate + L-Glutamate (R01939, EC 2.6.1.39). Catalysed by 2-aminoadipate transaminase: HH213_00950.
- 2-Phosphoglycolate <=> Glycolate. 2-Phosphoglycolate + H2O <=> Glycolate + Orthophosphate (R01334, EC 3.1.3.18). Catalysed by phosphoglycolate phosphatase: HH213_04430, HH213_10035, HH213_14650.
- Glycolate + Oxygen <=> Glyoxylate + Hydrogen peroxide (R00475, EC 1.1.3.15). Catalysed by glycolate dehydrogenase FAD-linked subunit: HH213_15910; glycolate dehydrogenase FAD-binding subunit: glcE (HH213_15915); glycolate dehydrogenase iron-sulfur subunit: glcF (HH213_15920).
- Glyoxylate + L-Glutamate <=> 2-Oxoglutarate + Glycine. Glycine + 2-Oxoglutarate <=> Glyoxylate + L-Glutamate (R00372, EC 2.6.1.-). Catalysed by 2-aminoadipate transaminase: HH213_00950.
- Glyoxylate <=> Glycine. L-Alanine + Glyoxylate <=> Pyruvate + Glycine (R00369, EC 2.6.1.-). Catalysed by 2-aminoadipate transaminase: HH213_00950.
- Hydroxypyruvate <=> D-Glycerate. D-Glycerate + NADP+ <=> Hydroxypyruvate + NADPH + H+ (R01392, EC 1.1.1.79, 1.1.1.81). Catalysed by glyoxylate/hydroxypyruvate reductase: HH213_10635.
- Uridine <=> alpha-D-Ribose 1-phosphate. Uridine + Orthophosphate <=> Uracil + alpha-D-Ribose 1-phosphate (R01876, EC 2.4.2.2). Catalysed by purine/pyrimidine-nucleoside phosphorylase: HH213_19890.
- Demethylmenaquinol <=> Menaquinol. Demethylmenaquinol + S-Adenosyl-L-methionine <=> Menaquinol + S-Adenosyl-L-homocysteine (R09736, EC 2.1.1.163). Catalysed by demethylmenaquinone methyltransferase / 2-methoxy-6-polyprenyl-1,4-benzoquinol methylase: ubiE.
- (GlcA)2 (GlcNAc)1 (S)1 <=> (GlcA)1 (GlcNAc)1 (S)1. G13040 + H2O <=> G09660 + D-Glucuronate (R07818, EC 3.2.1.31). Catalysed by beta-glucuronidase: HH213_08310.
- Coproporphyrin III <=> Fe-coproporphyrin III. Fe-coproporphyrin III + 2 H+ <=> Coproporphyrin III + Fe2+ (R11329, EC 4.99.1.9). Catalysed by protoporphyrin/coproporphyrin ferrochelatase: HH213_08110.
- L-Galactose <=> L-Galactono-1,4-lactone. L-Galactose + NAD+ <=> L-Galactono-1,4-lactone + NADH + H+ (R07675, EC 1.1.1.122). Catalysed by D-threo-aldose 1-dehydrogenase: HH213_08250.
- Pyruvate <=> L-Alanine. L-Alanine + 2-Oxoglutarate <=> Pyruvate + L-Glutamate (R00258, EC 2.6.1.2). Catalysed by alanine-synthesizing transaminase: HH213_02915.
- Anthraniloyl-CoA <=> 2-Methylquinolin-4-ol. Anthraniloyl-CoA + 2 Malonyl-CoA <=> 2-Methylquinolin-4-ol + 3 CO2 + 3 CoA (R12049, EC 2.3.1.-). Catalysed by acyl carrier protein: acpP (HH213_00380).
- Indoleglycerol phosphate <=> Indole. Indoleglycerol phosphate <=> Indole + D-Glyceraldehyde 3-phosphate (R02340, EC 4.2.1.20). Catalysed by tryptophan synthase alpha chain: HH213_03175; tryptophan synthase beta chain: trpB.
- Acetate <=> Acetyl-CoA. ATP + Acetate + CoA <=> AMP + Diphosphate + Acetyl-CoA (R00235, EC 6.2.1.1). Catalysed by acetyl-CoA synthetase: acs (HH213_18085).
- 5,10-Methylenetetrahydrofolate <=> 5-Methyltetrahydrofolate. 5-Methyltetrahydrofolate + NAD+ <=> 5,10-Methylenetetrahydrofolate + NADH + H+ (R07168, EC 1.5.1.54). Catalysed by methylenetetrahydrofolate reductase (NADH): metF (HH213_12580).
- 2-Dehydro-3-deoxy-D-gluconate <=> 2-Dehydro-3-deoxy-6-phospho-D-gluconate. ATP + 2-Dehydro-3-deoxy-D-gluconate <=> ADP + 2-Dehydro-3-deoxy-6-phospho-D-gluconate (R01541, EC 2.7.1.45). Catalysed by 2-dehydro-3-deoxygluconokinase: HH213_01900, HH213_18120.
- Thiamin monophosphate <=> Thiamine. Thiamin monophosphate + H2O <=> Thiamine + Orthophosphate (R02135, EC 3.1.3.100). Catalysed by ribosome biogenesis GTPase / thiamine phosphate phosphatase: rsgA (HH213_19970).
- L-Tryptophan <=> Tryptamine. L-Tryptophan <=> Tryptamine + CO2 (R00685, EC 4.1.1.105, 4.1.1.28). Catalysed by aromatic-L-amino-acid/L-tryptophan decarboxylase: HH213_25430.
- 2-trans,6-trans-Farnesal <=> Farnesoic acid. 2-trans,6-trans-Farnesal + NAD+ + H2O <=> Farnesoic acid + NADH + H+ (R08146, EC 1.2.1.3). Catalysed by aldehyde dehydrogenase (NAD+): HH213_10030, HH213_16735.
- 5-Hydroxyisourate <=> 5-Hydroxy-2-oxo-4-ureido-2,5-dihydro-1H-imidazole-5-carboxylate. 5-Hydroxyisourate + H2O <=> 5-Hydroxy-2-oxo-4-ureido-2,5-dihydro-1H-imidazole-5-carboxylate (R06601, EC 3.5.2.17). Catalysed by 5-hydroxyisourate hydrolase: uraH (HH213_16570).
- (S)-Allantoin <=> Allantoate. (S)-Allantoin + H2O <=> Allantoate (R02425, EC 3.5.2.5). Catalysed by allantoinase: puuE (HH213_16575).
- Nicotinate <=> 6-Hydroxynicotinate. Nicotinate + H2O + 2 Ferricytochrome <=> 6-Hydroxynicotinate + 2 Ferrocytochrome + 2 H+ (R09473, EC 1.17.2.1). Catalysed by nicotinate dehydrogenase subunit A: HH213_22815; nicotinate dehydrogenase subunit B: HH213_22810.
- L-Threonine <=> 2-Oxobutanoate. L-Threonine <=> 2-Oxobutanoate + Ammonia (R00996, EC 4.3.1.19). Catalysed by threonine dehydratase: ilvA (HH213_13670).
- (Gal)1 (GlcNAc)2 (S)1 <=> (Gal)1 (GlcNAc)1 (S)1. G13074 + H2O <=> G01391 + N-Acetyl-D-glucosamine (R07809, EC 3.2.1.52). Catalysed by hexosaminidase: HH213_01620.
- (Gal)1 (GlcNAc)2 (S)2 <=> (Gal)1 (GlcNAc)1 (S)1. G13073 + H2O <=> G01391 + N-Acetyl-D-glucosamine 6-sulfate (R07810, EC 3.2.1.52). Catalysed by hexosaminidase: HH213_01620.
- S-Adenosyl-L-homocysteine <=> S-Ribosyl-L-homocysteine. S-Adenosyl-L-homocysteine + H2O <=> S-Ribosyl-L-homocysteine + Adenine (R00194, EC 3.2.2.9). Catalysed by adenosylhomocysteine nucleosidase: HH213_11265.
- L-Tryptophan <=> 7-Chloro-L-tryptophan. L-Tryptophan + FADH2 + Cl- + Oxygen + H+ <=> 7-Chloro-L-tryptophan + FAD + 2 H2O (R09570, EC 1.14.19.9). Catalysed by tryptophan 7-halogenase: HH213_05265, HH213_08435, HH213_09760, HH213_14300, HH213_14315, HH213_21195.
- 7,8-Dihydroneopterin 3'-triphosphate <=> 6-Pyruvoyltetrahydropterin. 7,8-Dihydroneopterin 3'-triphosphate <=> 6-Pyruvoyltetrahydropterin + Triphosphate (R04286, EC 4.2.3.12). Catalysed by 6-pyruvoyltetrahydropterin/6-carboxytetrahydropterin synthase: queD.
- L-Tyrosine <=> Tyramine. L-Tyrosine <=> Tyramine + CO2 (R00736, EC 4.1.1.28). Catalysed by aromatic-L-amino-acid/L-tryptophan decarboxylase: HH213_25430.
- Ammonia <=> L-Glutamine. ATP + L-Glutamate + Ammonia <=> ADP + Orthophosphate + L-Glutamine (R00253, EC 6.3.1.2). Catalysed by glutamine synthetase: HH213_07960, HH213_07990.
- (2R)-3-Sulfolactate <=> 3-Sulfopyruvate. (2R)-3-Sulfolactate + NAD+ <=> 3-Sulfopyruvate + NADH + H+ (R07136, EC 1.1.1.37). Catalysed by malate dehydrogenase: HH213_02585.
- Propanoyl-CoA <=> Propenoyl-CoA. Electron-transferring flavoprotein + Propanoyl-CoA <=> Reduced electron-transferring flavoprotein + Propenoyl-CoA (R04432, EC 1.3.8.1). Catalysed by butyryl-CoA dehydrogenase: HH213_10490.
- 3-Oxopropanoate <=> Acetyl-CoA. 3-Oxopropanoate + CoA + NAD+ <=> Acetyl-CoA + CO2 + NADH + H+ (R00705, EC 1.2.1.18, 1.2.1.27). Catalysed by malonate-semialdehyde dehydrogenase (acetylating) / methylmalonate-semialdehyde dehydrogenase: HH213_16800.
- 3-Oxopropanoate <=> Acetyl-CoA. 3-Oxopropanoate + CoA + NADP+ <=> Acetyl-CoA + CO2 + NADPH + H+ (R00706, EC 1.2.1.18). Catalysed by malonate-semialdehyde dehydrogenase (acetylating) / methylmalonate-semialdehyde dehydrogenase: HH213_16800.
- 6-Deoxydihydrokalafungin + Oxygen <=> Dihydrokalafungin + H2O (R06696). Catalysed by C-6 monooxygenase: HH213_27030.
- 5-Carboxymethyl-2-hydroxymuconate <=> 5-Carboxy-2-oxohept-3-enedioate (R04379, EC 5.3.3.10). Catalysed by 5-carboxymethyl-2-hydroxymuconate isomerase: HH213_08315.
- Acetoacetate <=> (R)-3-Hydroxybutanoate. (R)-3-Hydroxybutanoate + NAD+ <=> Acetoacetate + NADH + H+ (R01361, EC 1.1.1.30). Catalysed by 3-hydroxybutyrate dehydrogenase: HH213_09885.
- L-Serine <=> Pyruvate. L-Serine <=> Pyruvate + Ammonia (R00220, EC 4.3.1.17, 4.3.1.19). Catalysed by L-serine dehydratase: HH213_25080; threonine dehydratase: ilvA.
- 3-Aminopropanal <=> beta-Alanine. 3-Aminopropanal + NAD+ + H2O <=> beta-Alanine + NADH + H+ (R00904, EC 1.2.1.3). Catalysed by aldehyde dehydrogenase (NAD+): HH213_10030, HH213_16735.
- 8-Amino-7-(carboxyamino)nonanoate <=> Dethiobiotin. 8-Amino-7-(carboxyamino)nonanoate + ATP <=> Dethiobiotin + ADP + Orthophosphate (R12934, EC 6.3.3.3). Catalysed by dethiobiotin synthetase: bioD.
- CDP-4-dehydro-6-deoxy-D-glucose <=> CDP-4-dehydro-3,6-dideoxy-D-glucose. CDP-4-dehydro-3,6-dideoxy-D-glucose + NAD+ + H2O <=> CDP-4-dehydro-6-deoxy-D-glucose + NADH + H+ (R03391, EC 1.17.1.1). Catalysed by CDP-4-dehydro-6-deoxyglucose reductase, E3: HH213_18480.
- CDP-4-dehydro-6-deoxy-D-glucose <=> CDP-4-dehydro-3,6-dideoxy-D-glucose. CDP-4-dehydro-3,6-dideoxy-D-glucose + NADP+ + H2O <=> CDP-4-dehydro-6-deoxy-D-glucose + NADPH + H+ (R03392, EC 1.17.1.1). Catalysed by CDP-4-dehydro-6-deoxyglucose reductase, E3: HH213_18480.
- L-Histidine <=> Hercynine. L-Histidine + 3 S-Adenosyl-L-methionine + H+ <=> Hercynine + 3 S-Adenosyl-L-homocysteine (R01169, EC 2.1.1.44). Catalysed by L-histidine Nalpha-methyltransferase: egtD (HH213_21520).
- UDP-2-acetamido-3-amino-2,3-dideoxy-alpha-D-glucuronate <=> UDP-2,3-diacetamido-2,3-dideoxy-alpha-D-glucuronate. Acetyl-CoA + UDP-2-acetamido-3-amino-2,3-dideoxy-alpha-D-glucuronate <=> CoA + UDP-2,3-diacetamido-2,3-dideoxy-alpha-D-glucuronate (R10100, EC 2.3.1.201). Catalysed by UDP-2-acetamido-3-amino-2,3-dideoxy-glucuronate N-acetyltransferase: HH213_09675.
- 1D-myo-Inositol 3-phosphate <=> myo-Inositol. 1D-myo-Inositol 3-phosphate + H2O <=> myo-Inositol + Orthophosphate (R01187, EC 3.1.3.25). Catalysed by myo-inositol-1(or 4)-monophosphatase: HH213_11000, HH213_20850, HH213_20985.
- gamma-Glutamyl-gamma-aminobutyraldehyde <=> 4-(L-gamma-Glutamylamino)butanoate. gamma-Glutamyl-gamma-aminobutyraldehyde + NAD+ + H2O <=> 4-(L-gamma-Glutamylamino)butanoate + NADH + H+ (R07417, EC 1.2.1.99). Catalysed by 4-(gamma-glutamylamino)butanal dehydrogenase: HH213_00975.
- gamma-Glutamyl-gamma-aminobutyraldehyde <=> 4-(L-gamma-Glutamylamino)butanoate. gamma-Glutamyl-gamma-aminobutyraldehyde + NADP+ + H2O <=> 4-(L-gamma-Glutamylamino)butanoate + NADPH + H+ (R07418, EC 1.2.1.99). Catalysed by 4-(gamma-glutamylamino)butanal dehydrogenase: HH213_00975.
- 5-Hydroxy-L-tryptophan <=> Serotonin. 5-Hydroxy-L-tryptophan <=> Serotonin + CO2 (R02701, EC 4.1.1.28). Catalysed by aromatic-L-amino-acid/L-tryptophan decarboxylase: HH213_25430.
- 3,4-Dihydroxy-L-phenylalanine <=> Dopamine. 3,4-Dihydroxy-L-phenylalanine <=> Dopamine + CO2 (R02080, EC 4.1.1.28). Catalysed by aromatic-L-amino-acid/L-tryptophan decarboxylase: HH213_25430.
- (S)-Malate <=> Pyruvate + CO2. (S)-Malate + NADP+ <=> Pyruvate + CO2 + NADPH + H+ (R00216, EC 1.1.1.40). Catalysed by malate dehydrogenase (oxaloacetate-decarboxylating)(NADP+): HH213_07585, HH213_21615.
- 1-Acyl-sn-glycerol 3-phosphate <=> Phosphatidate. Phosphatidate + CoA <=> 1-Acyl-sn-glycerol 3-phosphate + Acyl-CoA (R02241, EC 2.3.1.51). Catalysed by 1-acyl-sn-glycerol-3-phosphate acyltransferase: HH213_06505, HH213_06560.
- dTDP-4-oxo-6-deoxy-D-glucose <=> dTDP-4-amino-4,6-dideoxy-D-glucose. dTDP-4-amino-4,6-dideoxy-D-glucose + 2-Oxoglutarate <=> dTDP-4-oxo-6-deoxy-D-glucose + L-Glutamate (R02773, EC 2.6.1.33). Catalysed by dTDP-4-amino-4,6-dideoxy-D-glucose transaminase: HH213_04860.
- (S)-1-Pyrroline-5-carboxylate <=> L-Proline. L-Proline + NAD+ <=> (S)-1-Pyrroline-5-carboxylate + NADH + H+ (R01248, EC 1.5.1.2). Catalysed by pyrroline-5-carboxylate reductase: HH213_15950.
- dTDP-4-oxo-6-deoxy-D-glucose <=> dTDP-4-amino-4,6-dideoxy-D-galactose. dTDP-4-amino-4,6-dideoxy-D-galactose + 2-Oxoglutarate <=> dTDP-4-oxo-6-deoxy-D-glucose + L-Glutamate (R04438, EC 2.6.1.59). Catalysed by dTDP-4-amino-4,6-dideoxygalactose transaminase: rffA (HH213_06000).
- Succinate semialdehyde <=> Succinate. Succinate semialdehyde + NAD+ + H2O <=> Succinate + NADH + H+ (R00713, EC 1.2.1.16, 1.2.1.24). Catalysed by succinate-semialdehyde dehydrogenase / glutarate-semialdehyde dehydrogenase: HH213_11450, HH213_21025; succinate-semialdehyde dehydrogenase: HH213_11055.
- Succinate semialdehyde <=> Succinate. Succinate semialdehyde + NADP+ + H2O <=> Succinate + NADPH + H+ (R00714, EC 1.2.1.16, 1.2.1.79). Catalysed by succinate-semialdehyde dehydrogenase / glutarate-semialdehyde dehydrogenase: HH213_11450, HH213_21025; succinate-semialdehyde dehydrogenase: HH213_11055.
- Prephenate <=> L-Arogenate. Oxaloacetate + L-Arogenate <=> L-Aspartate + Prephenate (R01731, EC 2.6.1.57). Catalysed by aromatic-amino-acid transaminase: HH213_02245.
- Pectate <=> Digalacturonate. Pectate + H2O <=> Digalacturonate + Pectate (R02360, EC 3.2.1.15). Catalysed by polygalacturonase: HH213_16180.
- L-Arogenate <=> L-Phenylalanine. L-Arogenate <=> L-Phenylalanine + H2O + CO2 (R00691, EC 4.2.1.51). Catalysed by chorismate mutase / prephenate dehydratase: pheA.
- D-Glucose 1-phosphate <=> D-Glucose 6-phosphate (R08639, EC 5.4.2.2). Catalysed by phosphoglucomutase: HH213_05235; phosphomannomutase / phosphoglucomutase: HH213_06535.
- Hexadecanoic acid <=> Palmitoyl-CoA. ATP + Hexadecanoic acid + CoA <=> AMP + Palmitoyl-CoA + Diphosphate (R01280, EC 6.2.1.3). Catalysed by long-chain-fatty-acid---CoA ligase: HH213_09215, HH213_09220, HH213_11600, HH213_28735.
- Ubiquinone + NADH + H+ => Ubiquinol + NAD+. Ubiquinone + NADH + H+ + 4 H+ <=> Ubiquinol + NAD+ + 4 H+ (R11945, EC 7.1.1.2). Catalysed by NADH-quinone oxidoreductase subunit A: HH213_01565; NADH-quinone oxidoreductase subunit B: HH213_01560; NADH-quinone oxidoreductase subunit C: HH213_01555; NADH-quinone oxidoreductase subunit D: HH213_01550; NADH-quinone oxidoreductase subunit E: nuoE (HH213_01545); NADH-quinone oxidoreductase subunit F: nuoF (HH213_01540); NADH-quinone oxidoreductase subunit G: HH213_01535; NADH-quinone oxidoreductase subunit H: nuoH (HH213_01530); NADH-quinone oxidoreductase subunit I: nuoI (HH213_01525); NADH-quinone oxidoreductase subunit J: HH213_01520; NADH-quinone oxidoreductase subunit K: nuoK (HH213_01515); NADH-quinone oxidoreductase subunit L: nuoL (HH213_01510); NADH-quinone oxidoreductase subunit M: HH213_01505; NADH-quinone oxidoreductase subunit N: nuoN (HH213_01500).
- D-Ribose 5-phosphate <=> 5-Phospho-alpha-D-ribose 1-diphosphate. ATP + D-Ribose 5-phosphate <=> AMP + 5-Phospho-alpha-D-ribose 1-diphosphate (R01049, EC 2.7.6.1). Catalysed by ribose-phosphate pyrophosphokinase: HH213_13515.
- Thiosulfate <=> Sulfate. Thiosulfate + 5 H2O + 8 Ferricytochrome c <=> 2 Sulfate + 8 Ferrocytochrome c + 10 H+ (R10151). Catalysed by L-cysteine S-thiosulfotransferase: soxA (HH213_09575); L-cysteine S-thiosulfotransferase: soxX (HH213_09590); sulfur-oxidizing protein SoxY: HH213_09585; sulfur-oxidizing protein SoxZ: soxZ (HH213_09580).
- Hydrogen sulfide <=> Sulfur. Hydrogen sulfide + 2 Ferricytochrome c <=> Sulfur + 2 Ferrocytochrome c + 2 H+ (R09499, EC 1.8.2.3). Catalysed by sulfide dehydrogenase [flavocytochrome c] flavoprotein chain: HH213_09565; cytochrome subunit of sulfide dehydrogenase: HH213_09570.
- 2-Oxoadipate <=> Glutaryl-CoA. 2-Oxoadipate + CoA + NAD+ <=> Glutaryl-CoA + CO2 + NADH + H+ (R01933, EC 1.2.1.-). Catalysed by dihydrolipoyl dehydrogenase: lpdA, HH213_10245; 2-oxoglutarate dehydrogenase E2 component (dihydrolipoamide succinyltransferase): odhB.
- Malonyl-[acyl-carrier protein] + Hexadecanoyl-[acp] <=> 3-Oxostearoyl-[acp]. Hexadecanoyl-[acp] + Malonyl-[acyl-carrier protein] <=> 3-Oxostearoyl-[acp] + Acyl-carrier protein + CO2 (R07762, EC 2.3.1.179). Catalysed by 3-oxoacyl-[acyl-carrier-protein] synthase II: fabF.
- 3-Oxostearoyl-[acp] <=> (3R)-3-Hydroxyoctadecanoyl-[acyl-carrier protein]. 3-Oxostearoyl-[acp] + NADPH + H+ <=> (3R)-3-Hydroxyoctadecanoyl-[acyl-carrier protein] + NADP+ (R07763, EC 1.1.1.100). Catalysed by 3-oxoacyl-[acyl-carrier protein] reductase: fabG, HH213_08160, HH213_18130, HH213_21175, HH213_22745.
- (3R)-3-Hydroxyoctadecanoyl-[acyl-carrier protein] <=> (2E)-Octadecenoyl-[acp]. (3R)-3-Hydroxyoctadecanoyl-[acyl-carrier protein] <=> (2E)-Octadecenoyl-[acp] + H2O (R07764, EC 2.3.1.-, 4.2.1.-). Catalysed by 3-hydroxyacyl-[acyl-carrier-protein] dehydratase: fabZ.
- (2E)-Octadecenoyl-[acp] <=> Octadecanoyl-[acyl-carrier protein]. (2E)-Octadecenoyl-[acp] + NADH + H+ <=> Octadecanoyl-[acyl-carrier protein] + NAD+ (R07765, EC 1.3.1.9). Catalysed by enoyl-[acyl-carrier protein] reductase I: fabI.
- Retinol <=> Retinal. Retinol + NAD+ <=> Retinal + NADH + H+ (R02124, EC 1.1.1.1). Catalysed by S-(hydroxymethyl)glutathione dehydrogenase / alcohol dehydrogenase: HH213_15805, HH213_25935.
- CoA <=> Acyl-carrier protein. CoA + Apo-[acyl-carrier protein] <=> Adenosine 3',5'-bisphosphate + Acyl-carrier protein (R01625, EC 2.7.8.7, 2.7.8.-). Catalysed by holo-[acyl-carrier protein] synthase: HH213_00310; 4'-phosphopantetheinyl transferase: HH213_02880, HH213_28965.
- Acetoacetyl-CoA <=> Acetoacetate. Succinyl-CoA + Acetoacetate <=> Succinate + Acetoacetyl-CoA (R00410, EC 2.8.3.5). Catalysed by 3-oxoacid CoA-transferase subunit A: HH213_28025; 3-oxoacid CoA-transferase subunit B: HH213_28020.
- Acetoacetyl-CoA <=> (S)-3-Hydroxybutanoyl-CoA. (S)-3-Hydroxybutanoyl-CoA + NADP+ <=> Acetoacetyl-CoA + NADPH + H+ (R01976, EC 1.1.1.157). Catalysed by 3-hydroxybutyryl-CoA dehydrogenase: paaC.
- (R)-3-Hydroxybutanoyl-CoA <=> Poly-beta-hydroxybutyrate. n (R)-3-Hydroxybutanoyl-CoA <=> Poly-beta-hydroxybutyrate + n CoA (R04254, EC 2.3.1.304). Catalysed by poly[(R)-3-hydroxyalkanoate] polymerase subunit PhaC: phaC (HH213_24155).
- Poly-beta-hydroxybutyrate <=> (R)-3-((R)-3-Hydroxybutanoyloxy)butanoate. Poly-beta-hydroxybutyrate + H2O <=> Poly[(R)-3-hydroxybutanoate]x + (R)-3-((R)-3-Hydroxybutanoyloxy)butanoate (R05118, EC 3.1.1.75). Catalysed by poly(3-hydroxybutyrate) depolymerase: HH213_17445.
- (R)-3-((R)-3-Hydroxybutanoyloxy)butanoate <=> (R)-3-Hydroxybutanoate. (R)-3-((R)-3-Hydroxybutanoyloxy)butanoate + H2O <=> 2 (R)-3-Hydroxybutanoate (R00048, EC 3.1.1.22). Catalysed by hydroxybutyrate-dimer hydrolase: HH213_11310.
- Episterol <=> 5,7,24(28)-Ergostatrienol. Episterol + 2 Ferrocytochrome b5 + Oxygen + 2 H+ <=> 5,7,24(28)-Ergostatrienol + 2 Ferricytochrome b5 + 2 H2O (R07505). Catalysed by Delta7-sterol 5-desaturase: HH213_24600.
- 3-Oxopropanoate <=> beta-Alanine. L-Alanine + 3-Oxopropanoate <=> Pyruvate + beta-Alanine (R00907, EC 2.6.1.18). Catalysed by beta-alanine--pyruvate transaminase: HH213_16790.
- Propanoyl-CoA <=> Propanoyl phosphate. Propanoyl-CoA + Orthophosphate <=> Propanoyl phosphate + CoA (R00921, EC 2.3.1.8). Catalysed by phosphate acetyltransferase: HH213_26205.
- Propanoyl-CoA <=> 2-Methylacetoacetyl-CoA. Propanoyl-CoA + Acetyl-CoA <=> CoA + 2-Methylacetoacetyl-CoA (R00927, EC 2.3.1.16). Catalysed by acetyl-CoA acyltransferase: HH213_25390, HH213_13825, HH213_23180.
- 2,5-Dichloro-4-oxohex-2-enedioate <=> 2,5-Dichloro-carboxymethylenebut-2-en-4-olide. 2,5-Dichloro-carboxymethylenebut-2-en-4-olide + H2O <=> 2,5-Dichloro-4-oxohex-2-enedioate (R06835, EC 3.1.1.45). Catalysed by carboxymethylenebutenolidase: HH213_11140, HH213_15840.
- L-Glutamate <=> L-Glutamine. L-Glutamine + H2O <=> L-Glutamate + Ammonia (R00256, EC 6.3.5.5). Catalysed by carbamoyl-phosphate synthase large subunit: carB; carbamoyl-phosphate synthase small subunit: carA.
- L-Glutamate <=> D-Glutamate (R00260, EC 5.1.1.3). Catalysed by glutamate racemase: murI (HH213_18070).
- 2-Oxoglutarate <=> L-Glutamate. 2 L-Glutamate + NADP+ <=> L-Glutamine + 2-Oxoglutarate + NADPH + H+ (R00114, EC 1.4.1.13). Catalysed by glutamate synthase (NADPH) large chain: HH213_10410; glutamate synthase (NADPH) small chain: HH213_10405.
- L-Glutamate <=> (S)-1-Pyrroline-5-carboxylate. (S)-1-Pyrroline-5-carboxylate + NAD+ + 2 H2O <=> L-Glutamate + NADH + H+ (R00707, EC 1.2.1.88). Catalysed by RHH-type transcriptional regulator, proline utilization regulon repressor / proline dehydrogenase / delta 1-pyrroline-5-carboxylate dehydrogenase: putA.
- 2-Oxoglutarate <=> L-Glutamate. L-Glutamate + NAD+ + H2O <=> 2-Oxoglutarate + Ammonia + NADH + H+ (R00243, EC 1.4.1.2, 1.4.1.3). Catalysed by glutamate dehydrogenase (NAD(P)+): HH213_21620; glutamate dehydrogenase: HH213_09015.
- Glyoxylate <=> Glycolate. Glycolate + NADP+ <=> Glyoxylate + NADPH + H+ (R00465, EC 1.1.1.79). Catalysed by glyoxylate/hydroxypyruvate reductase: HH213_10635.
- L-erythro-4-Hydroxyglutamate <=> L-1-Pyrroline-3-hydroxy-5-carboxylate. L-1-Pyrroline-3-hydroxy-5-carboxylate + NAD+ + 2 H2O <=> L-erythro-4-Hydroxyglutamate + NADH + H+ (R04444, EC 1.2.1.88). Catalysed by RHH-type transcriptional regulator, proline utilization regulon repressor / proline dehydrogenase / delta 1-pyrroline-5-carboxylate dehydrogenase: putA.
- L-erythro-4-Hydroxyglutamate <=> L-1-Pyrroline-3-hydroxy-5-carboxylate. L-1-Pyrroline-3-hydroxy-5-carboxylate + NADP+ + 2 H2O <=> L-erythro-4-Hydroxyglutamate + NADPH + H+ (R04445, EC 1.2.1.88). Catalysed by RHH-type transcriptional regulator, proline utilization regulon repressor / proline dehydrogenase / delta 1-pyrroline-5-carboxylate dehydrogenase: putA.
- L-erythro-4-Hydroxyglutamate <=> L-4-Hydroxyglutamate semialdehyde. L-erythro-4-Hydroxyglutamate + NADH + H+ <=> L-4-Hydroxyglutamate semialdehyde + NAD+ + H2O (R05051, EC 1.2.1.88). Catalysed by RHH-type transcriptional regulator, proline utilization regulon repressor / proline dehydrogenase / delta 1-pyrroline-5-carboxylate dehydrogenase: putA.
- Glyoxylate <=> Glycolate. Glycolate + Acceptor <=> Glyoxylate + Reduced acceptor (R00476, EC 1.1.99.14). Catalysed by glycolate dehydrogenase FAD-linked subunit: HH213_15910; glycolate dehydrogenase FAD-binding subunit: glcE; glycolate dehydrogenase iron-sulfur subunit: glcF.
- Hydroxypyruvate <=> 2-Hydroxy-3-oxopropanoate (R01394, EC 5.3.1.22). Catalysed by hydroxypyruvate isomerase: hyi (HH213_20840).
- Glycine <=> L-2-Amino-3-oxobutanoic acid. Acetyl-CoA + Glycine <=> CoA + L-2-Amino-3-oxobutanoic acid (R00371, EC 2.3.1.29). Catalysed by glycine C-acetyltransferase: HH213_07550, kbl (HH213_25070).
- Glycine <=> L-Threonine. L-Threonine <=> Glycine + Acetaldehyde (R00751, EC 4.1.2.48). Catalysed by threonine aldolase: ltaE (HH213_01990).
- Pyruvate <=> (S)-Lactate. (S)-Lactate + 2 Ferricytochrome c <=> Pyruvate + 2 Ferrocytochrome c + 2 H+ (R00196, EC 1.1.2.3). Catalysed by L-lactate dehydrogenase (cytochrome): HH213_23090.
- Acetate <=> Acetyl adenylate. ATP + Acetate <=> Diphosphate + Acetyl adenylate (R00316, EC 6.2.1.1). Catalysed by acetyl-CoA synthetase: acs.
- Acetyl adenylate <=> Acetyl-CoA. Acetyl adenylate + CoA <=> AMP + Acetyl-CoA (R00236, EC 6.2.1.1). Catalysed by acetyl-CoA synthetase: acs.
- Acetaldehyde <=> Acetate. Acetaldehyde + NAD+ + H2O <=> Acetate + NADH + H+ (R00710, EC 1.2.1.3). Catalysed by aldehyde dehydrogenase (NAD+): HH213_10030, HH213_16735.
- (S)-Lactate <=> Lactoyl-CoA. Lactoyl-CoA + Propanoate <=> (S)-Lactate + Propanoyl-CoA (R01449, EC 2.8.3.1). Catalysed by propionate CoA-transferase: HH213_04475.
- Acetyl phosphate <=> Acetate. Acetyl phosphate + H2O <=> Acetate + Orthophosphate (R00317, EC 3.6.1.7). Catalysed by acylphosphatase: HH213_21930.
- Pyruvate <=> Acetyl-CoA. Pyruvate + CoA + NAD+ <=> Acetyl-CoA + CO2 + NADH + H+ (R00209, EC 1.2.1.104). Catalysed by pyruvate dehydrogenase E1 component: aceE (HH213_04975); dihydrolipoyl dehydrogenase: lpdA, HH213_10245; pyruvate dehydrogenase E2 component (dihydrolipoyllysine-residue acetyltransferase): aceF (HH213_04970).
- Pyruvate <=> (R)-Lactate. (R)-Lactate + NAD+ <=> Pyruvate + NADH + H+ (R00704, EC 1.1.1.28). Catalysed by D-lactate dehydrogenase: HH213_26775.
- Pyruvate <=> L-Cysteine. L-Cysteine + H2O <=> Hydrogen sulfide + Pyruvate + Ammonia (R00782, EC 4.4.1.1, 4.4.1.13). Catalysed by cystathionine gamma-lyase: HH213_23720; cysteine-S-conjugate beta-lyase: HH213_24245.
- L-Cystine <=> Thiocysteine. L-Cystine + H2O <=> Pyruvate + Ammonia + Thiocysteine (R02408, EC 4.4.1.1, 4.4.1.13). Catalysed by cystathionine gamma-lyase: HH213_23720; cysteine-S-conjugate beta-lyase: HH213_24245.
- D-Alanine <=> D-Alanyl-D-alanine. ATP + 2 D-Alanine <=> ADP + Orthophosphate + D-Alanyl-D-alanine (R01150, EC 6.3.2.4). Catalysed by D-alanine-D-alanine ligase: HH213_16375.
- Pyruvate <=> Mercaptopyruvate. Mercaptopyruvate + Thioredoxin <=> Hydrogen sulfide + Pyruvate + Thioredoxin disulfide (R03105, EC 2.8.1.2). Catalysed by thiosulfate/3-mercaptopyruvate sulfurtransferase: HH213_15860.
- Pyruvate <=> Acetate. Pyruvate + Ubiquinone + H2O <=> Acetate + Ubiquinol + CO2 (R03145, EC 1.2.5.1). Catalysed by pyruvate dehydrogenase (quinone): poxB (HH213_02190).
- L-Cysteine + [Enzyme]-cysteine <=> [Enzyme]-S-sulfanylcysteine. [Enzyme]-cysteine + L-Cysteine <=> [Enzyme]-S-sulfanylcysteine + L-Alanine (R07460, EC 2.8.1.7). Catalysed by cysteine desulfurase: HH213_02025, HH213_12835.
- Phosphoenolpyruvate <=> Pyruvate. Nucleoside triphosphate + Pyruvate <=> NDP + Phosphoenolpyruvate (R02320, EC 2.7.1.40). Catalysed by pyruvate kinase: pyk.
- Oxaloacetate <=> L-Aspartate. L-Aspartate + H2O + Oxygen <=> Oxaloacetate + Ammonia + Hydrogen peroxide (R00357, EC 1.4.3.16). Catalysed by L-aspartate oxidase: nadB.
- Glyoxylate <=> Glycolate. Glycolate + NAD+ <=> Glyoxylate + NADH + H+ (R00717, EC 1.1.1.29). Catalysed by glycerate dehydrogenase: HH213_23105.
- 2-Oxoglutarate <=> Succinyl-CoA. 2-Oxoglutarate + CoA + NAD+ <=> Succinyl-CoA + CO2 + NADH + H+ (R08549, EC 1.2.1.105). Catalysed by 2-oxoglutarate dehydrogenase E1 component: HH213_02505; dihydrolipoyl dehydrogenase: lpdA, HH213_10245; 2-oxoglutarate dehydrogenase E2 component (dihydrolipoamide succinyltransferase): odhB.
- Succinate semialdehyde <=> 2,4-Dihydroxyhept-2-enedioate. Succinate semialdehyde + Pyruvate <=> 2,4-Dihydroxyhept-2-enedioate (R01647, EC 4.1.2.52). Catalysed by 4-hydroxy-2-oxoheptanedioate aldolase: HH213_15585.
- 2-Methylpropanoyl-CoA <=> 2-Methylprop-2-enoyl-CoA. 2-Methylpropanoyl-CoA + Acceptor <=> 2-Methylprop-2-enoyl-CoA + Reduced acceptor (R02661, EC 1.3.8.1, 1.3.8.7). Catalysed by butyryl-CoA dehydrogenase: HH213_10490; acyl-CoA dehydrogenase: HH213_16915.
